bin4.mdl (vicru93/Community-scale-metabolic-modelling-in-AD): Nicotinate and nicotinamide metabolism
Organism: an organism or community that the file does not name
12 reactions and 19 genes.
The model file names no subsystems; reactions are grouped by the subsystem or pathway that their identifiers have in BiGG, VMH, KEGG or MetaCyc, so a group may be only a fragment of its pathway.

1. Nicotinamide ribonucleotide phosphohydrolase, EC 3.1.3.5
   H2O + Nicotinamide ribonucleotide => Phosphate + N-Ribosylnicotinamide  (cytosol)
   Genes: Acholeplasmataceae_bacterium.CDS.362_mRNA and Acholeplasmataceae_bacterium.CDS.362

2. ATP:nicotinamide-nucleotide adenylyltransferase, EC 2.7.7.18, 2.7.7.1
   ATP + Nicotinamide ribonucleotide => NAD + PPi  (cytosol)
   Genes: Acholeplasmataceae_bacterium.CDS.590 and Acholeplasmataceae_bacterium.CDS.590_mRNA

3. L-aspartate:oxygen oxidoreductase, EC 1.4.3.16
   O2 + L-Aspartate => H2O2 + H+ + Iminoaspartate  (cytosol)
   Genes: Acholeplasmataceae_bacterium.CDS.1063 and Acholeplasmataceae_bacterium.CDS.1063_mRNA

4. glycerone phosphate:iminosuccinate alkyltransferase (cyclizing), EC 2.5.1.72
   Glycerone-phosphate + Iminoaspartate => 2 H2O + Phosphate + Quinolinate  (cytosol)
   Genes: Acholeplasmataceae_bacterium.CDS.1062 and Acholeplasmataceae_bacterium.CDS.1062_mRNA

5. Nicotinate-nucleotide:pyrophosphate phosphoribosyltransferase (carboxylating), EC 2.4.2.19
   H+ + PRPP + Quinolinate => CO2 + PPi + Nicotinate ribonucleotide  (cytosol)
   Genes: Acholeplasmataceae_bacterium.CDS.1530_mRNA and Acholeplasmataceae_bacterium.CDS.1530 and Acholeplasmataceae_bacterium.CDS.1064 and Acholeplasmataceae_bacterium.CDS.1064_mRNA

6. Nicotinate D-ribonucleotide phosphohydrolase, EC 3.1.3.5
   H2O + Nicotinate ribonucleotide => Phosphate + Nicotinate D-ribonucleoside  (cytosol)
   Genes: (Acholeplasmataceae_bacterium.CDS.362_mRNA and Acholeplasmataceae_bacterium.CDS.362) or (Acholeplasmataceae_bacterium.CDS.595 and Acholeplasmataceae_bacterium.CDS.594 and Acholeplasmataceae_bacterium.CDS.595_mRNA and Acholeplasmataceae_bacterium.CDS.594_mRNA)

7. ATP:nicotinamide-nucleotide adenylyltransferase, EC 2.7.7.18, 2.7.7.1
   ATP + Nicotinate ribonucleotide <=> PPi + Deamido-NAD  (cytosol)
   Genes: Acholeplasmataceae_bacterium.CDS.590 and Acholeplasmataceae_bacterium.CDS.590_mRNA

8. Deamido-NAD+:L-glutamine amido-ligase (AMP-forming), EC 6.3.5.1
   H2O + ATP + L-Glutamine + Deamido-NAD => NAD + PPi + AMP + L-Glutamate + 2 H+  (cytosol)
   Genes: Acholeplasmataceae_bacterium.CDS.888

9. deamido-NAD+:ammonia ligase (AMP-forming), EC 6.3.5.1, 6.3.1.5
   ATP + NH3 + Deamido-NAD => NAD + PPi + AMP + 2 H+  (cytosol)
   Genes: Acholeplasmataceae_bacterium.CDS.888

10. Nicotinate D-ribonucleotide:diphosphate phosphoribosyltransferase, EC 2.4.2.11
   PPi + Nicotinate ribonucleotide <=> PRPP + Niacin  (cytosol)
   Genes: Acholeplasmataceae_bacterium.CDS.1452 or (Acholeplasmataceae_bacterium.CDS.1452 and Acholeplasmataceae_bacterium.CDS.1452_mRNA)

11. nicotinic acid mononucleotide pyrophosphorylase, EC 6.3.4.21, 2.4.2.11
   H2O + ATP + PRPP + Niacin => ADP + Phosphate + PPi + H+ + Nicotinate ribonucleotide  (cytosol)
   Genes: Acholeplasmataceae_bacterium.CDS.1452 and Acholeplasmataceae_bacterium.CDS.1452_mRNA

12. NADP+ 2'-phosphohydrolase, EC 3.1.3.2, 3.1.3.-
   H2O + NADP => NAD + Phosphate  (cytosol)

Genes: Acholeplasmataceae_bacterium.CDS.1062, Acholeplasmataceae_bacterium.CDS.1062_mRNA, Acholeplasmataceae_bacterium.CDS.362_mRNA, Acholeplasmataceae_bacterium.CDS.362, Acholeplasmataceae_bacterium.CDS.595, Acholeplasmataceae_bacterium.CDS.594, Acholeplasmataceae_bacterium.CDS.595_mRNA, Acholeplasmataceae_bacterium.CDS.594_mRNA, Acholeplasmataceae_bacterium.CDS.888, Acholeplasmataceae_bacterium.CDS.1530_mRNA, Acholeplasmataceae_bacterium.CDS.1530, Acholeplasmataceae_bacterium.CDS.1064, Acholeplasmataceae_bacterium.CDS.1064_mRNA, Acholeplasmataceae_bacterium.CDS.590, Acholeplasmataceae_bacterium.CDS.590_mRNA, Acholeplasmataceae_bacterium.CDS.1452, Acholeplasmataceae_bacterium.CDS.1452_mRNA, Acholeplasmataceae_bacterium.CDS.1063, Acholeplasmataceae_bacterium.CDS.1063_mRNA